bin40.mdl (vicru93/Community-scale-metabolic-modelling-in-AD): Valine, leucine and isoleucine degradation
Organism: an organism or community that the file does not name
4 reactions.
The model file names no subsystems; reactions are grouped by the subsystem or pathway that their identifiers have in BiGG, VMH, KEGG or MetaCyc, so a group may be only a fragment of its pathway.

1. L-Isoleucine:2-oxoglutarate aminotransferase (rxn01575_c0), EC 2.6.1.42
   3MOP + L-Glutamate => 2-Oxoglutarate + L-Isoleucine  (cytosol)

2. acetyl-CoA:propanoyl-CoA 2-C-acetyltransferase (rxn00676_c0), EC 2.3.1.16, 2.3.1.9
   Acetyl-CoA + Propionyl-CoA => CoA + 2-Methylacetoacetyl-CoA  (cytosol)

3. (2S,3S)-3-hydroxy-2-methylbutanoyl-CoA:NAD+ oxidoreductase (rxn02933_c0), EC 1.1.1.178, 1.1.1.35
   2-Methylacetoacetyl-CoA + NADH + H+ => 2-methyl-3-hydroxy-butyryl-CoA + NAD  (cytosol)

4. L-Leucine:2-oxoglutarate aminotransferase (rxn00806_c0), EC 2.6.1.42, 2.6.1.67, 2.6.1.6
   L-Glutamate + 4MOP => 2-Oxoglutarate + L-Leucine  (cytosol)